Pathway: Biosynthesis of cofactors - Brucella canis HSK A52141 (part 1 of 2)
KEGG pathway bsk01240
Organism: Brucella canis HSK A52141 (Prokaryotes > Bacteria > Alphaproteobacteria > Brucella)
Genes are placed on KEGG's reference pathway by orthology. The organism may not use every step.
Class: Pathway map

Tetrahydrofolate biosynthesis, GTP => THF (module M00126, complete in this genome):
1) GTP => Formamidopyrimidine nucleoside triphosphate. GTP + H2O <=> Formamidopyrimidine nucleoside triphosphate (R00428, EC 3.5.4.16). Catalysed by GTP cyclohydrolase IA: BCA52141_I0015.
2) Formamidopyrimidine nucleoside triphosphate => 2,5-Diaminopyrimidine nucleoside triphosphate. Formamidopyrimidine nucleoside triphosphate + H2O <=> 2,5-Diaminopyrimidine nucleoside triphosphate + Formate (R05046, EC 3.5.4.16). Catalysed by GTP cyclohydrolase IA: BCA52141_I0015.
3) 2,5-Diaminopyrimidine nucleoside triphosphate <=> 2,5-Diamino-6-(5'-triphosphoryl-3',4'-trihydroxy-2'-oxopentyl)-amino-4-oxopyrimidine (R05048, EC 3.5.4.16). Catalysed by GTP cyclohydrolase IA: BCA52141_I0015.
4) 2,5-Diamino-6-(5'-triphosphoryl-3',4'-trihydroxy-2'-oxopentyl)-amino-4-oxopyrimidine => 7,8-Dihydroneopterin 3'-triphosphate. 7,8-Dihydroneopterin 3'-triphosphate + H2O <=> 2,5-Diamino-6-(5'-triphosphoryl-3',4'-trihydroxy-2'-oxopentyl)-amino-4-oxopyrimidine (R04639, EC 3.5.4.16). Catalysed by GTP cyclohydrolase IA: BCA52141_I0015.
5) 7,8-Dihydroneopterin 3'-triphosphate => Dihydroneopterin phosphate. Reaction R04638. No gene is listed for this step.
6) Dihydroneopterin phosphate => 7,8-Dihydroneopterin. Reaction R04621. No gene is listed for this step.
Alternative to steps 5-6: 7,8-Dihydroneopterin 3'-triphosphate => 7,8-Dihydroneopterin. 7,8-Dihydroneopterin 3'-triphosphate + 3 H2O <=> 7,8-Dihydroneopterin + 3 Orthophosphate (R04620, EC 3.1.3.1). Catalysed by alkaline phosphatase: BCA52141_I3258.
7) 7,8-Dihydroneopterin => 6-(Hydroxymethyl)-7,8-dihydropterin. 7,8-Dihydroneopterin <=> Glycolaldehyde + 6-(Hydroxymethyl)-7,8-dihydropterin (R03504, EC 4.1.2.25). Catalysed by 7,8-dihydroneopterin aldolase/epimerase/oxygenase: BCA52141_I0083.
8) 6-(Hydroxymethyl)-7,8-dihydropterin => 6-Hydroxymethyl-7,8-dihydropterin diphosphate. ATP + 6-(Hydroxymethyl)-7,8-dihydropterin <=> AMP + 6-Hydroxymethyl-7,8-dihydropterin diphosphate (R03503, EC 2.7.6.3). Catalysed by 2-amino-4-hydroxy-6-hydroxymethyldihydropteridine diphosphokinase: BCA52141_I0082.
9) From the product of step 7: 6-(Hydroxymethyl)-7,8-dihydropterin => Dihydropteroate. 6-(Hydroxymethyl)-7,8-dihydropterin + 4-Aminobenzoate <=> Dihydropteroate + H2O (R03066, EC 2.5.1.15). Catalysed by dihydropteroate synthase: BCA52141_I0084.
10) From the product of step 8: 6-Hydroxymethyl-7,8-dihydropterin diphosphate => Dihydropteroate. 6-Hydroxymethyl-7,8-dihydropterin diphosphate + 4-Aminobenzoate <=> Diphosphate + Dihydropteroate (R03067, EC 2.5.1.15). Catalysed by dihydropteroate synthase: BCA52141_I0084.
11) Dihydropteroate => Dihydrofolate. ATP + Dihydropteroate + L-Glutamate <=> ADP + Orthophosphate + Dihydrofolate (R02237, EC 6.3.2.12, 6.3.2.17). Catalysed by dihydrofolate synthase / folylpolyglutamate synthase: BCA52141_I1832.
12) Dihydrofolate <=> Tetrahydrofolate. Tetrahydrofolate + NAD+ <=> Dihydrofolate + NADH + H+ (R00936, EC 1.5.1.3). Catalysed by dihydrofolate reductase: BCA52141_I2945. Alternatively: Tetrahydrofolate + NADP+ <=> Dihydrofolate + NADPH + H+ (R00939, EC 1.5.1.3). Catalysed by dihydrofolate reductase: BCA52141_I2945.

Pyrimidine ribonucleotide biosynthesis, UMP => UDP/UTP,CDP/CTP (module M00052, complete in this genome):
1) UMP <=> UDP. ATP + UMP <=> ADP + UDP (R00158, EC 2.7.4.22). Catalysed by uridylate kinase: BCA52141_I3324.
2) UDP <=> UTP. ATP + UDP <=> ADP + UTP (R00156, EC 2.7.4.6). Catalysed by nucleoside-diphosphate kinase: BCA52141_I0617.
3) UTP => CTP. ATP + UTP + Ammonia <=> ADP + Orthophosphate + CTP (R00571, EC 6.3.4.2). Catalysed by CTP synthase: BCA52141_I3363. Alternatively: ATP + UTP + L-Glutamine + H2O <=> ADP + Orthophosphate + CTP + L-Glutamate (R00573, EC 6.3.4.2). Catalysed by CTP synthase: BCA52141_I3363.
4) CTP <=> CDP. ATP + CDP <=> ADP + CTP (R00570, EC 2.7.4.6). Catalysed by nucleoside-diphosphate kinase: BCA52141_I0617.

Coenzyme A biosynthesis, pantothenate => CoA (module M00120, complete in this genome):
1) Pantothenate => D-4'-Phosphopantothenate. ATP + Pantothenate <=> ADP + D-4'-Phosphopantothenate (R03018, EC 2.7.1.33). Catalysed by type I pantothenate kinase: BCA52141_I1864.
2) D-4'-Phosphopantothenate => (R)-4'-Phosphopantothenoyl-L-cysteine. CTP + D-4'-Phosphopantothenate + L-Cysteine <=> CMP + Diphosphate + (R)-4'-Phosphopantothenoyl-L-cysteine (R04231, EC 6.3.2.5). Catalysed by phosphopantothenoylcysteine decarboxylase / phosphopantothenate---cysteine ligase: BCA52141_II1476.
3) (R)-4'-Phosphopantothenoyl-L-cysteine => Pantetheine 4'-phosphate. (R)-4'-Phosphopantothenoyl-L-cysteine <=> Pantetheine 4'-phosphate + CO2 (R03269, EC 4.1.1.36). Catalysed by phosphopantothenoylcysteine decarboxylase / phosphopantothenate---cysteine ligase: BCA52141_II1476.
4) Pantetheine 4'-phosphate => Dephospho-CoA. ATP + Pantetheine 4'-phosphate <=> Diphosphate + Dephospho-CoA (R03035, EC 2.7.7.3). Catalysed by pantetheine-phosphate adenylyltransferase: BCA52141_I3421.
5) Dephospho-CoA => CoA. ATP + Dephospho-CoA <=> ADP + CoA (R00130, EC 2.7.1.24). Catalysed by dephospho-CoA kinase: BCA52141_I1894.

Biotin biosynthesis, pimeloyl-ACP/CoA => biotin (module M00123, complete in this genome):
1) Pimeloyl-[acyl-carrier protein] => 8-Amino-7-oxononanoate. Pimeloyl-[acyl-carrier protein] + L-Alanine <=> 8-Amino-7-oxononanoate + Acyl-carrier protein + CO2 (R10124, EC 2.3.1.47). Catalysed by 8-amino-7-oxononanoate synthase: BCA52141_II0486.
2) New starting compound: Pimeloyl-CoA => 8-Amino-7-oxononanoate. Pimeloyl-CoA + L-Alanine <=> 8-Amino-7-oxononanoate + CoA + CO2 (R03210, EC 2.3.1.47). Catalysed by 8-amino-7-oxononanoate synthase: BCA52141_II0486.
3) 8-Amino-7-oxononanoate => 7,8-Diaminononanoate. S-Adenosyl-L-methionine + 8-Amino-7-oxononanoate <=> S-Adenosyl-4-methylthio-2-oxobutanoate + 7,8-Diaminononanoate (R03231, EC 2.6.1.62). Catalysed by adenosylmethionine---8-amino-7-oxononanoate aminotransferase: BCA52141_II0490.
4) 7,8-Diaminononanoate => Dethiobiotin. ATP + 7,8-Diaminononanoate + CO2 <=> ADP + Orthophosphate + Dethiobiotin (R03182, EC 6.3.3.3). Catalysed by dethiobiotin synthetase: BCA52141_II0488.
5) Dethiobiotin => Biotin. Dethiobiotin + Sulfur donor + 2 S-Adenosyl-L-methionine + 2 e- + 2 H+ <=> Biotin + 2 L-Methionine + 2 5'-Deoxyadenosine (R01078, EC 2.8.1.6). Catalysed by biotin synthase: BCA52141_II0484.

Molybdenum cofactor biosynthesis, GTP => molybdenum cofactor (module M00880, complete in this genome):
1) GTP => (8S)-3',8-Cyclo-7,8-dihydroguanosine 5'-triphosphate. GTP + S-Adenosyl-L-methionine + Reduced acceptor <=> (8S)-3',8-Cyclo-7,8-dihydroguanosine 5'-triphosphate + 5'-Deoxyadenosine + L-Methionine + Acceptor (R09394, EC 4.1.99.22). Catalysed by GTP 3',8-cyclase: BCA52141_I0193.
2) (8S)-3',8-Cyclo-7,8-dihydroguanosine 5'-triphosphate => Precursor Z. (8S)-3',8-Cyclo-7,8-dihydroguanosine 5'-triphosphate + H2O <=> Precursor Z + Diphosphate (R11372, EC 4.6.1.17). Catalysed by cyclic pyranopterin monophosphate synthase: BCA52141_I3350.
3) Precursor Z => Molybdopterin. Precursor Z + 2 Thiocarboxy-[sulfur-carrier protein] <=> Molybdopterin + 2 Sulfur-carrier protein (R09395, EC 2.8.1.12). Catalysed by molybdopterin synthase catalytic subunit: BCA52141_I0615.
4) Molybdopterin => Adenylated molybdopterin. ATP + Molybdopterin <=> Diphosphate + Adenylated molybdopterin (R09726, EC 2.7.7.75). Catalysed by molybdopterin adenylyltransferase: BCA52141_II0480.
5) Adenylated molybdopterin => Molybdoenzyme molybdenum cofactor. Adenylated molybdopterin + Molybdate <=> Molybdoenzyme molybdenum cofactor + AMP + H2O (R09735, EC 2.10.1.1). Catalysed by molybdopterin molybdotransferase: BCA52141_I3349.

Adenine ribonucleotide biosynthesis, IMP => ADP,ATP (module M00049, complete in this genome):
1) IMP => N6-(1,2-Dicarboxyethyl)-AMP. GTP + IMP + L-Aspartate <=> GDP + Orthophosphate + N6-(1,2-Dicarboxyethyl)-AMP (R01135, EC 6.3.4.4). Catalysed by adenylosuccinate synthase: BCA52141_I2508.
2) N6-(1,2-Dicarboxyethyl)-AMP => AMP. N6-(1,2-Dicarboxyethyl)-AMP <=> Fumarate + AMP (R01083, EC 4.3.2.2). Catalysed by adenylosuccinate lyase: BCA52141_I0369.
3) AMP => ADP. ATP + AMP <=> 2 ADP (R00127, EC 2.7.4.3). Catalysed by adenylate kinase: BCA52141_I3234.
4) ADP => ATP. ATP + NDP <=> ADP + Nucleoside triphosphate (R00331, EC 2.7.4.6). Catalysed by nucleoside-diphosphate kinase: BCA52141_I0617.

Lipoic acid biosynthesis, plants and bacteria, octanoyl-ACP => dihydrolipoyl-E2/H (module M00881, complete in this genome):
1) Octanoyl-[acp] => [Lipoyl-carrier protein E2]-N6-octanoyl-L-lysine. Octanoyl-[acp] + Lipoyl-carrier protein E2 <=> [Lipoyl-carrier protein E2]-N6-octanoyl-L-lysine + Acyl-carrier protein (R12427, EC 2.3.1.181). Catalysed by lipoyl(octanoyl) transferase: BCA52141_II0339.
2) [Lipoyl-carrier protein E2]-N6-octanoyl-L-lysine => Enzyme N6-(dihydrolipoyl)lysine. [Lipoyl-carrier protein E2]-N6-octanoyl-L-lysine + [Fe-S] cluster scaffold protein carrying a [4Fe-4S]2+ cluster + 2 S-Adenosyl-L-methionine + 2 Reduced [2Fe-2S] ferredoxin + 8 H+ <=> Enzyme N6-(dihydrolipoyl)lysine + [Fe-S] cluster scaffold protein + 2 Hydrogen sulfide + 4 Fe2+ + 2 L-Methionine + 2 5'-Deoxyadenosine + 2 Oxidized [2Fe-2S] ferredoxin (R12423, EC 2.8.1.8). Catalysed by lipoyl synthase: BCA52141_I3377.
3) From the substrate of step 1: Octanoyl-[acp] => [Glycine cleavage system H]-N6-octanoyl-L-lysine. Octanoyl-[acp] + Glycine cleavage system H <=> [Glycine cleavage system H]-N6-octanoyl-L-lysine + Acyl-carrier protein (R12428, EC 2.3.1.181). Catalysed by lipoyl(octanoyl) transferase: BCA52141_II0339.
4) [Glycine cleavage system H]-N6-octanoyl-L-lysine => Dihydrolipoylprotein. [Glycine cleavage system H]-N6-octanoyl-L-lysine + [Fe-S] cluster scaffold protein carrying a [4Fe-4S]2+ cluster + 2 S-Adenosyl-L-methionine + 2 Reduced [2Fe-2S] ferredoxin + 8 H+ <=> Dihydrolipoylprotein + [Fe-S] cluster scaffold protein + 2 Hydrogen sulfide + 4 Fe2+ + 2 L-Methionine + 2 5'-Deoxyadenosine + 2 Oxidized [2Fe-2S] ferredoxin (R12424, EC 2.8.1.8). Catalysed by lipoyl synthase: BCA52141_I3377.

Glutathione biosynthesis, glutamate => glutathione (module M00118, complete in this genome):
1) L-Glutamate => gamma-L-Glutamyl-L-cysteine. ATP + L-Glutamate + L-Cysteine <=> ADP + Orthophosphate + gamma-L-Glutamyl-L-cysteine (R00894, EC 6.3.2.2). Catalysed by glutamate---cysteine ligase: BCA52141_II0125.
2) gamma-L-Glutamyl-L-cysteine => Glutathione. ATP + gamma-L-Glutamyl-L-cysteine + Glycine <=> ADP + Orthophosphate + Glutathione (R00497, EC 6.3.2.3). Catalysed by glutathione synthase: BCA52141_I1789.

Cobalamin biosynthesis, anaerobic, uroporphyrinogen III => sirohydrochlorin => cobyrinate a,c-diamide (module M00924, partly present):
1) Uroporphyrinogen III => Precorrin 2. 2 S-Adenosyl-L-methionine + Uroporphyrinogen III <=> 2 S-Adenosyl-L-homocysteine + Precorrin 2 (R03194, EC 2.1.1.107). Catalysed by uroporphyrin-III C-methyltransferase / precorrin-2 dehydrogenase / sirohydrochlorin ferrochelatase: BCA52141_I1405; uroporphyrin-III C-methyltransferase: BCA52141_I3112.
2) Precorrin 2 => Sirohydrochlorin. Precorrin 2 + NAD+ <=> Sirohydrochlorin + NADH + H+ (R03947, EC 1.3.1.76). Catalysed by uroporphyrin-III C-methyltransferase / precorrin-2 dehydrogenase / sirohydrochlorin ferrochelatase: BCA52141_I1405.
3) Sirohydrochlorin => Cobalt-sirohydrochlorin. Reaction R05807. No gene is listed for this step.
4) Cobalt-sirohydrochlorin => Cobalt-factor III. Cobalt-sirohydrochlorin + S-Adenosyl-L-methionine <=> Cobalt-factor III + S-Adenosyl-L-homocysteine (R05808, EC 2.1.1.151). Catalysed by precorrin-2/cobalt-factor-2 C20-methyltransferase: BCA52141_I3127.
5) Cobalt-factor III => Cobalt-precorrin 4. S-Adenosyl-L-methionine + Cobalt-factor III + Reduced acceptor <=> S-Adenosyl-L-homocysteine + Cobalt-precorrin 4 + Acceptor (R11580, EC 2.1.1.272). Catalysed by precorrin-3B C17-methyltransferase / cobalt-factor III methyltransferase: BCA52141_I3106; cobalt-precorrin 5A hydrolase / cobalt-factor III methyltransferase / precorrin-3B C17-methyltransferase: BCA52141_I3126.
6) Cobalt-precorrin 4 => Cobalt-precorrin 5A. Cobalt-precorrin 4 + S-Adenosyl-L-methionine <=> Cobalt-precorrin 5A + S-Adenosyl-L-homocysteine (R05810, EC 2.1.1.271). Catalysed by precorrin-4/cobalt-precorrin-4 C11-methyltransferase: BCA52141_I3107.
7) Cobalt-precorrin 5A => Cobalt-precorrin 5B. Cobalt-precorrin 5A + H2O <=> Cobalt-precorrin 5B + Acetaldehyde (R07772, EC 3.7.1.12). Catalysed by cobalt-precorrin 5A hydrolase / cobalt-factor III methyltransferase / precorrin-3B C17-methyltransferase: BCA52141_I3126.
8) Cobalt-precorrin 5B => Cobalt-precorrin 6. Cobalt-precorrin 5B + S-Adenosyl-L-methionine <=> Cobalt-precorrin 6 + S-Adenosyl-L-homocysteine (R07773, EC 2.1.1.195). Catalysed by cobalt-precorrin-5B (C1)-methyltransferase: BCA52141_I3111.
9) Cobalt-precorrin 6 => Cobalt-dihydro-precorrin 6. Cobalt-precorrin 6 + NADH + H+ <=> Cobalt-dihydro-precorrin 6 + NAD+ (R05812, EC 1.3.1.106). Catalysed by precorrin-6A/cobalt-precorrin-6A reductase: BCA52141_I3110.
10) Cobalt-dihydro-precorrin 6 => Cobalt-precorrin 7. Cobalt-dihydro-precorrin 6 + S-Adenosyl-L-methionine <=> Cobalt-precorrin 7 + S-Adenosyl-L-homocysteine + CO2 (R07774, EC 2.1.1.196). Catalysed by precorrin-6B C5,15-methyltransferase / cobalt-precorrin-6B C5,C15-methyltransferase: BCA52141_I3132.
11) Cobalt-precorrin 7 => Cobalt-precorrin 8. Cobalt-precorrin 7 + S-Adenosyl-L-methionine <=> Cobalt-precorrin 8 + S-Adenosyl-L-homocysteine (R07775, EC 2.1.1.289). Catalysed by precorrin-6B C5,15-methyltransferase / cobalt-precorrin-6B C5,C15-methyltransferase: BCA52141_I3132.
12) Cobalt-precorrin 8 <=> Cobyrinate (R05814, EC 5.4.99.60). Catalysed by precorrin-8X/cobalt-precorrin-8 methylmutase: BCA52141_I3129.
13) Cobyrinate => Cob(II)yrinate a,c diamide. Cobyrinate + 2 L-Glutamine + 2 ATP + 2 H2O <=> Cob(II)yrinate a,c diamide + 2 L-Glutamate + 2 ADP + 2 Orthophosphate (R05815, EC 6.3.5.11). Catalysed by cobyrinic acid a,c-diamide synthase: BCA52141_I3115.

Heme biosynthesis, plants and bacteria, glutamate => heme (module M00121, partly present):
1) L-Glutamate => L-Glutamyl-tRNA(Glu). tRNA(Glu) + L-Glutamate + ATP <=> L-Glutamyl-tRNA(Glu) + Diphosphate + AMP (R05578, EC 6.1.1.17). Catalysed by glutamyl-tRNA synthetase: BCA52141_I0106, BCA52141_I3343.
2) L-Glutamyl-tRNA(Glu) => (S)-4-Amino-5-oxopentanoate. Reaction R04109. No gene is listed for this step.
3) (S)-4-Amino-5-oxopentanoate => 5-Aminolevulinate. 5-Aminolevulinate <=> (S)-4-Amino-5-oxopentanoate (R02272, EC 5.4.3.8). Catalysed by glutamate-1-semialdehyde 2,1-aminomutase: BCA52141_II0575, BCA52141_II1407.
4) 5-Aminolevulinate => Porphobilinogen. 2 5-Aminolevulinate <=> Porphobilinogen + 2 H2O (R00036, EC 4.2.1.24). Catalysed by porphobilinogen synthase: BCA52141_I0519.
5) Porphobilinogen => Hydroxymethylbilane. 4 Porphobilinogen + H2O <=> Hydroxymethylbilane + 4 Ammonia (R00084, EC 2.5.1.61). Catalysed by hydroxymethylbilane synthase: BCA52141_I2190.
6) Hydroxymethylbilane => Uroporphyrinogen III. Hydroxymethylbilane <=> Uroporphyrinogen III + H2O (R03165, EC 4.2.1.75). Catalysed by uroporphyrinogen-III synthase: BCA52141_I2193.
7) Uroporphyrinogen III => Coproporphyrinogen III. Uroporphyrinogen III <=> Coproporphyrinogen III + 4 CO2 (R03197, EC 4.1.1.37). Catalysed by uroporphyrinogen decarboxylase: BCA52141_I1901.
8) Coproporphyrinogen III => Protoporphyrinogen IX. Coproporphyrinogen III + Oxygen <=> Protoporphyrinogen IX + 2 CO2 + 2 H2O (R03220, EC 1.3.3.3). Catalysed by coproporphyrinogen III oxidase: BCA52141_I2704. Alternatively: Coproporphyrinogen III + 2 S-Adenosyl-L-methionine <=> Protoporphyrinogen IX + 2 CO2 + 2 L-Methionine + 2 5'-Deoxyadenosine (R06895, EC 1.3.98.3). Catalysed by oxygen-independent coproporphyrinogen III oxidase: BCA52141_I0672, BCA52141_II1252.
9) Protoporphyrinogen IX => Protoporphyrin. Protoporphyrinogen IX + 3 Acceptor <=> Protoporphyrin + 3 Reduced acceptor (R12605, EC 1.3.99.-). Catalysed by protoporphyrinogen IX oxidase: BCA52141_I1902.
10) Protoporphyrin => Heme. Protoporphyrin + Fe2+ <=> Heme + 2 H+ (R00310, EC 4.98.1.1). Catalysed by protoporphyrin/coproporphyrin ferrochelatase: BCA52141_II1124.

Cobalamin biosynthesis, aerobic, uroporphyrinogen III => precorrin 2 => cobyrinate a,c-diamide (module M00925, partly present):
1) Uroporphyrinogen III => Precorrin 2. Reaction R03194 (BCA52141_I1405, BCA52141_I3112), as in step 1 of module M00924.
2) Precorrin 2 => Precorrin 3A. S-Adenosyl-L-methionine + Precorrin 2 <=> S-Adenosyl-L-homocysteine + Precorrin 3A + H+ (R03948, EC 2.1.1.130). Catalysed by precorrin-2/cobalt-factor-2 C20-methyltransferase: BCA52141_I3127.
3) Precorrin 3A => Precorrin 3B. Precorrin 3A + Oxygen + NADH + H+ <=> Precorrin 3B + NAD+ + H2O (R05217, EC 1.14.13.83). Catalysed by precorrin-3B synthase: BCA52141_I3131.
4) Precorrin 3B => Precorrin 4. S-Adenosyl-L-methionine + Precorrin 3B <=> S-Adenosyl-L-homocysteine + Precorrin 4 (R05180, EC 2.1.1.131). Catalysed by precorrin-3B C17-methyltransferase / cobalt-factor III methyltransferase: BCA52141_I3106; cobalt-precorrin 5A hydrolase / cobalt-factor III methyltransferase / precorrin-3B C17-methyltransferase: BCA52141_I3126.
5) Precorrin 4 => Precorrin 5. S-Adenosyl-L-methionine + Precorrin 4 <=> S-Adenosyl-L-homocysteine + Precorrin 5 (R05181, EC 2.1.1.133). Catalysed by precorrin-4/cobalt-precorrin-4 C11-methyltransferase: BCA52141_I3107.
6) Precorrin 5 => Precorrin 6X. Reaction R05219. No gene is listed for this step.
7) Precorrin 6X => Precorrin 6Y. Precorrin 6Y + NADP+ <=> Precorrin 6X + NADPH + H+ (R05150, EC 1.3.1.54). Catalysed by precorrin-6A/cobalt-precorrin-6A reductase: BCA52141_I3110.
8) Precorrin 6Y => Precorrin 8X. 2 S-Adenosyl-L-methionine + Precorrin 6Y <=> 2 S-Adenosyl-L-homocysteine + Precorrin 8X + CO2 (R05149, EC 2.1.1.132). Catalysed by precorrin-6B C5,15-methyltransferase / cobalt-precorrin-6B C5,C15-methyltransferase: BCA52141_I3132.
9) Precorrin 8X <=> Hydrogenobyrinate (R05177, EC 5.4.99.61). Catalysed by precorrin-8X/cobalt-precorrin-8 methylmutase: BCA52141_I3129.
10) Hydrogenobyrinate => Hydrogenobyrinate a,c diamide. Hydrogenobyrinate + 2 L-Glutamine + 2 ATP + 2 H2O <=> Hydrogenobyrinate a,c diamide + 2 Orthophosphate + 2 L-Glutamate + 2 ADP (R05224, EC 6.3.5.9). Catalysed by cobyrinic acid a,c-diamide synthase: BCA52141_I3115.
11) Hydrogenobyrinate a,c diamide => Cob(II)yrinate a,c diamide. Hydrogenobyrinate a,c diamide + Cobalt ion + ATP + H2O <=> Cob(II)yrinate a,c diamide + Orthophosphate + ADP + H+ (R05227, EC 6.6.1.2). Catalysed by cobaltochelatase CobN: BCA52141_I3099; cobaltochelatase CobS: BCA52141_I1975; cobaltochelatase CobT: BCA52141_I1978.

Cobalamin biosynthesis, cobyrinate a,c-diamide => cobalamin (module M00122, partly present):
1) Cob(II)yrinate a,c diamide => Adenosyl cobyrinate a,c diamide. 2 ATP + 2 Cob(II)yrinate a,c diamide + [Reduced NADPH---hemoprotein reductase] <=> 2 Triphosphate + 2 Adenosyl cobyrinate a,c diamide + [Oxidized NADPH---hemoprotein reductase] (R12184, EC 2.5.1.17). Catalysed by cob(I)alamin adenosyltransferase: BCA52141_I2049; cob(I)alamin adenosyltransferase: BCA52141_I3100.
2) Adenosyl cobyrinate a,c diamide => Adenosyl cobyrinate hexaamide. Adenosyl cobyrinate a,c diamide + 4 L-Glutamine + 4 ATP + 4 H2O <=> Adenosyl cobyrinate hexaamide + 4 L-Glutamate + 4 Orthophosphate + 4 ADP (R05225, EC 6.3.5.10). Catalysed by adenosylcobyric acid synthase: BCA52141_I3089.
3) Adenosyl cobyrinate hexaamide => Adenosyl cobinamide. ATP + Adenosyl cobyrinate hexaamide + (R)-1-Aminopropan-2-ol <=> ADP + Orthophosphate + Adenosyl cobinamide (R07302, EC 6.3.1.10). Catalysed by cobalamin biosynthesis protein CobC: BCA52141_I3116; adenosylcobinamide-phosphate synthase: BCA52141_I3118.
4) Adenosyl cobinamide => Adenosyl cobinamide phosphate. Adenosyl cobinamide + ATP <=> Adenosyl cobinamide phosphate + ADP (R05221, EC 2.7.1.156). Catalysed by adenosylcobinamide kinase / adenosylcobinamide-phosphate guanylyltransferase: BCA52141_I3094. Alternatively: Adenosyl cobinamide + GTP <=> Adenosyl cobinamide phosphate + GDP (R06558, EC 2.7.1.156). Catalysed by adenosylcobinamide kinase / adenosylcobinamide-phosphate guanylyltransferase: BCA52141_I3094.
Alternative to steps 3-4: Adenosyl cobyrinate hexaamide => Adenosyl cobinamide phosphate. Adenosyl cobyrinate hexaamide + D-1-Aminopropan-2-ol O-phosphate + ATP <=> Adenosyl cobinamide phosphate + ADP + Orthophosphate (R06529, EC 6.3.1.10). Catalysed by cobalamin biosynthesis protein CobC: BCA52141_I3116; adenosylcobinamide-phosphate synthase: BCA52141_I3118.
5) Adenosyl cobinamide phosphate => Adenosine-GDP-cobinamide. Adenosyl cobinamide phosphate + GTP <=> Adenosine-GDP-cobinamide + Diphosphate (R05222, EC 2.7.7.62). Catalysed by adenosylcobinamide kinase / adenosylcobinamide-phosphate guanylyltransferase: BCA52141_I3094.
6) New starting compound: Dimethylbenzimidazole => N1-(5-Phospho-alpha-D-ribosyl)-5,6-dimethylbenzimidazole. Nicotinate D-ribonucleotide + Dimethylbenzimidazole <=> Nicotinate + N1-(5-Phospho-alpha-D-ribosyl)-5,6-dimethylbenzimidazole + H+ (R04148, EC 2.4.2.21). Catalysed by nicotinate-nucleotide--dimethylbenzimidazole phosphoribosyltransferase: BCA52141_I0339.
7) N1-(5-Phospho-alpha-D-ribosyl)-5,6-dimethylbenzimidazole => alpha-Ribazole. Reaction R04594. No gene is listed for this step.
8) Adenosine-GDP-cobinamide + alpha-Ribazole => Cobamide coenzyme. Cobamide coenzyme + GMP <=> Adenosine-GDP-cobinamide + alpha-Ribazole (R05223, EC 2.7.8.26). Catalysed by adenosylcobinamide-GDP ribazoletransferase: BCA52141_I0340.

Riboflavin biosynthesis, plants and bacteria, GTP => riboflavin/FMN/FAD (module M00125, partly present):
1) GTP => 2,5-Diamino-6-(5-phospho-D-ribosylamino)pyrimidin-4(3H)-one. GTP + 4 H2O <=> Formate + 2,5-Diamino-6-(5-phospho-D-ribosylamino)pyrimidin-4(3H)-one + 2 Orthophosphate (R00425, EC 3.5.4.25). Catalysed by 3,4-dihydroxy 2-butanone 4-phosphate synthase / GTP cyclohydrolase II: BCA52141_I1006.
2) 2,5-Diamino-6-(5-phospho-D-ribosylamino)pyrimidin-4(3H)-one => 5-Amino-6-(5'-phosphoribosylamino)uracil. 2,5-Diamino-6-(5-phospho-D-ribosylamino)pyrimidin-4(3H)-one + H2O <=> 5-Amino-6-(5'-phosphoribosylamino)uracil + Ammonia (R03459, EC 3.5.4.26). Catalysed by diaminohydroxyphosphoribosylaminopyrimidine deaminase / 5-amino-6-(5-phosphoribosylamino)uracil reductase: BCA52141_I0506.
3) 5-Amino-6-(5'-phosphoribosylamino)uracil => 5-Amino-6-(5'-phospho-D-ribitylamino)uracil. 5-Amino-6-(5'-phospho-D-ribitylamino)uracil + NADP+ <=> 5-Amino-6-(5'-phosphoribosylamino)uracil + NADPH + H+ (R03458, EC 1.1.1.193). Catalysed by diaminohydroxyphosphoribosylaminopyrimidine deaminase / 5-amino-6-(5-phosphoribosylamino)uracil reductase: BCA52141_I0506.
4) 5-Amino-6-(5'-phospho-D-ribitylamino)uracil => 5-Amino-6-(1-D-ribitylamino)uracil. Reaction R07280. No gene is listed for this step.
